Published model iRR1083: Cell Envelope Biosynthesis
Organism: Salmonella enterica subsp. enterica serovar Typhimurium str. LT2
46 reactions and 43 genes.
The model file names no subsystems; reactions are grouped by the subsystem or pathway that their identifiers have in BiGG, VMH, KEGG or MetaCyc, so a group may be only a fragment of its pathway.

reaction | equation | compartment | EC | gene rule | PMID
acyl acyl carrier protein synthetase n C140 | acyl carrier protein + ATP + tetradecanoate C140 → AMP + Myristoyl ACP n C140ACP + Diphosphate | cytosol | 6.2.1.20 | aas | -
acyl acyl carrier protein synthetase n C160 | acyl carrier protein + ATP + hexadecanoate n C160 → AMP + Palmitoyl ACP n C160ACP + Diphosphate | cytosol | 6.2.1.20 | aas | -
acyl acyl carrier protein synthetase n C161 | acyl carrier protein + ATP + hexadecenoate n C161 → AMP + Hexadecenoyl ACP n C161ACP + Diphosphate | cytosol | - | aas | -
acyl acyl carrier protein synthetase n C181 | acyl carrier protein + ATP + octadecenoate n C181 → AMP + Octadecenoyl ACP n C181ACP + Diphosphate | cytosol | - | aas | -
acyl acyl carrier protein synthetase n C180 | acyl carrier protein + ATP + octadecanoate n C180 → AMP + Octadecanoyl ACP n C180ACP + Diphosphate | cytosol | 6.2.1.20 | aas | -
acyl acyl carrier protein synthetase n C120 | acyl carrier protein + ATP + dodecanoate C120 → AMP + Dodecanoyl ACP n C120ACP + Diphosphate | cytosol | 6.2.1. | aas | -
acyl acyl carrier protein synthetase n C184 | acyl carrier protein + ATP + Octadecatetraenoic acid n C184 → AMP + Octadecatetraenoyl ACP n C184ACP + Diphosphate | cytosol | 6.2.1.20 | aas | -
CDP abequose synthase | CDP 4 dehydro 3 6 dideoxy D glucose + H + Nicotinamide adenine dinucleotide reduced → CDP abequose + Nicotinamide adenine dinucleotide | cytosol | - | rfbJ | -
Abequosyl transferase | CDP abequose + Undecaprenyl diphosphate galactose rhamnose mannose → CDP + H + Undecaprenyl diphosphate galactose rhamnose mannose abequose | cytosol | - | rfbV | -
O antigen Acetyl Transferase | Acetyl CoA + Undecaprenyl diphosphate galactose rhamnose mannose abequose → Coenzyme A + Undecaprenyl diphosphate galactose rhamnose mannose abequose acetyl | cytosol | - | oafA | -
ethanolamine ammonia lyase | Ethanolamine → Acetaldehyde + Ammonium | cytosol | 4.3.1.7 | eutC and eutB | -
glucosamine 1 phosphate N acetyltransferase | Acetyl CoA + D Glucosamine 1 phosphate → N Acetyl D glucosamine 1 phosphate + Coenzyme A + H | cytosol | 2.3.1.157, 2.3.1.4 | glmU | -
UDP N acetylglucosamine diphosphorylase | N Acetyl D glucosamine 1 phosphate + H + UTP → Diphosphate + UDP N acetyl D glucosamine | cytosol | 2.7.7.23 | glmU | -
UDP N acetylglucosamineundecaprenylphosphate N acetylglucosamine 1 phosphate transferase | UDP N acetyl D glucosamine + Undecaprenyl phosphate → UMP + Undecaprenyl diphospho N acetyl glucosamine | cytosol | - | rfe | -
UDP N acetyl D mannosaminuronic acid transferase | UDP N acetyl D mannosaminouronate + Undecaprenyl diphospho N acetyl glucosamine → H + UDP + Undecaprenyl diphospho N acetylglucosamine N acetylmannosaminuronate | cytosol | 2.4.1.180 | wecG | -
dTDP N 4 acetamido 4 6 dideoxy D galactose transferase | dTDP 4 acetamido 4 6 dideoxy D galactose + Undecaprenyl diphospho N acetylglucosamine N acetylmannosaminuronate → dTDP + H + Undecaprenyl diphospho N acetylglucosamine N acetylmannosaminuronate N acetamido 4 6 dideoxy D galactose | cytosol | 2.4.1.325 | STM3927 | -
ECA polymerization Ecoli | Undecaprenyl diphospho N acetylglucosamine N acetylmannosaminuronate N acetamido 4 6 dideoxy D galactose → Enterobacterial common antigen polysaccharide Ecoli + H + Undecaprenyl diphosphate | cytosol | - | - | -
undecaprenyl diphosphatase | H2O + Undecaprenyl diphosphate → H + Phosphate + Undecaprenyl phosphate | cytosol | - | bacA | -
phospho N acetylmuramoyl pentapeptide transferase meso 2 6 diaminopimelate | Undecaprenyl phosphate + UDP N acetylmuramoyl L alanyl D glutamyl meso 2 6 diaminopimeloyl D alanyl D alanine → Undecaprenyl diphospho N acetylmuramoyl L alanyl D glutamyl meso 2 6 diaminopimeloyl D alanyl D alanine + UMP | cytosol | 2.7.8.13 | mraY | -
UDP N acetylglucosamine N acetylmuramyl pentapeptide pyrophosphoryl undecaprenol N acetylglucosamine transferase | UDP N acetyl D glucosamine + Undecaprenyl diphospho N acetylmuramoyl L alanyl D glutamyl meso 2 6 diaminopimeloyl D alanyl D alanine → H + Undecaprenyl diphospho N acetylmuramoyl N acetylglucosamine L alanyl D glutamyl meso 2 6 diaminopimeloyl D alanyl D alanine + UDP | cytosol | 2.4.1.227 | murG | -
undecaprenol phosphate galactosephosphotransferase | Undecaprenyl phosphate + UDPgalactose → Undecaprenyl diphosphate galactose + UMP | cytosol | - | rfbP | -
rhamnosyl transferase | dTDP 6 deoxy L mannose + Undecaprenyl diphosphate galactose → dTDP + H + Undecaprenyl diphosphate galactose rhamnose | cytosol | - | rfbN | -
mannosyl transferase | GDP D mannose + Undecaprenyl diphosphate galactose rhamnose → GDP + H + Undecaprenyl diphosphate galactose rhamnose mannose | cytosol | - | rfbU | -
UDP N acetylglucosamine 2 epimerase | UDP N acetyl D glucosamine ⇌ UDP N acetyl D mannosamine | cytosol | 5.1.3.14 | wecB | -
UDP N acetyl D mannosamine oxidoreductase | H2O + 2 Nicotinamide adenine dinucleotide + UDP N acetyl D mannosamine → 3 H + 2 Nicotinamide adenine dinucleotide reduced + UDP N acetyl D mannosaminouronate | cytosol | 1.1.1.336 | wecC | -
UDP N acetylglucosamine 1 carboxyvinyltransferase | Phosphoenolpyruvate + UDP N acetyl D glucosamine → Phosphate + UDP N acetyl 3 O 1 carboxyvinyl D glucosamine | cytosol | 2.5.1.7 | murA | -
UDP N acetylenolpyruvoylglucosamine reductase | H + Nicotinamide adenine dinucleotide phosphate reduced + UDP N acetyl 3 O 1 carboxyvinyl D glucosamine → Nicotinamide adenine dinucleotide phosphate + UDP N acetylmuramate | cytosol | 1.3.1.98 | murB | -
UDP N acetylmuramoyl L alanine synthetase | L Alanine + ATP + UDP N acetylmuramate → ADP + H + Phosphate + UDP N acetylmuramoyl L alanine | cytosol | 6.3.2.8 | murC | -
UDP N acetylmuramoyl L alanyl D glutamate synthetase | ATP + D Glutamate + UDP N acetylmuramoyl L alanine → ADP + H + Phosphate + UDP N acetylmuramoyl L alanyl D glutamate | cytosol | 6.3.2.9 | murD | -
UDP N acetylmuramoyl L alanyl D glutamyl meso 2 6 diaminopimelate synthetase | meso 2 6 Diaminoheptanedioate + ATP + UDP N acetylmuramoyl L alanyl D glutamate → ADP + H + Phosphate + UDP N acetylmuramoyl L alanyl D gamma glutamyl meso 2 6 diaminopimelate | cytosol | 6.3.2.13 | murE | -
UDP N acetylmuramoyl L alanyl D glutamyl meso 2 6 diaminopimeloyl D alanyl D alanine synthetase | D Alanyl D alanine + ATP + UDP N acetylmuramoyl L alanyl D gamma glutamyl meso 2 6 diaminopimelate → ADP + H + Phosphate + UDP N acetylmuramoyl L alanyl D glutamyl meso 2 6 diaminopimeloyl D alanyl D alanine | cytosol | 6.3.2.10 | murF | -
glucose 1 phosphate thymidylyltransferase | dTTP + D Glucose 1 phosphate + H → dTDPglucose + Diphosphate | cytosol | - | rffH or rfbA | -
dTDPglucose 4 6 dehydratase | dTDPglucose → dTDP 4 dehydro 6 deoxy D glucose + H2O | cytosol | 4.2.1.46 | rffG or rfbB | -
dTDP 4 amino 4 6 dideoxy D glucose transaminase | dTDP 4 dehydro 6 deoxy D glucose + L Glutamate → 2 Oxoglutarate + dTDP 4 amino 4 6 dideoxy D glucose | cytosol | 2.6.1.59 | wecE | -
dTDP 4 amino 4 6 dideoxy D glucose acetyltransferase | Acetyl CoA + dTDP 4 amino 4 6 dideoxy D glucose → Coenzyme A + dTDP 4 acetamido 4 6 dideoxy D galactose + H | cytosol | 2.3.1.210 | wecD | -
UTP glucose 1 phosphate uridylyltransferase irreversible | D Glucose 1 phosphate + H + UTP → Diphosphate + UDPglucose | cytosol | 2.7.7.64, 2.7.7.9 | galF and galU | -
GDP mannose mannosyl hydrolase | GDP D mannose + H2O → GDP + H + D Mannose | cytosol | - | wcaH | -
glutamine fructose 6 phosphate transaminase | D Fructose 6 phosphate + L Glutamine → D Glucosamine 6 phosphate + L Glutamate | cytosol | 2.6.1.16 | glmS | -
phosphoglucosamine mutase | D Glucosamine 1 phosphate ⇌ D Glucosamine 6 phosphate | cytosol | 5.4.2.10 | mrsA | -
glutamate racemase | D Glutamate ⇌ L Glutamate | cytosol | 5.1.1.3 | murI | -
GDP 4 oxo L fucose reductase | GDP 4 oxo L fucose + H + Nicotinamide adenine dinucleotide phosphate reduced → GDP L fucose + Nicotinamide adenine dinucleotide phosphate | cytosol | 1.1.1.271 | wcaG | -
5 keto 4 deoxyuronate isomerase | 4 Deoxy L threo 5 hexosulose uronate → 2 5 Diketo 3 deoxy D gluconate | cytosol | - | kduI | -
mannose 1 phosphate guanylyltransferase GDP | GDP + H + D Mannose 1 phosphate → GDP D mannose + Phosphate | cytosol | 2.7.7.22 | rfbM or manC | -
myo inositol 1 phosphatase | H2O + 1D myo Inositol 1 phosphate → myo Inositol + Phosphate | cytosol | 3.1.3.25 | suhB | -
dTDP 4 dehydrorhamnose reductase | dTDP 6 deoxy L mannose + Nicotinamide adenine dinucleotide phosphate ⇌ dTDP 4 dehydro 6 deoxy L mannose + H + Nicotinamide adenine dinucleotide phosphate reduced | cytosol | 1.1.1.133 | rfbD | -
UDPgalactopyranose mutase | UDPgalactose → UDP D galacto 1 4 furanose | cytosol | 5.4.99.9 | STM0719 | -